Galactose metabolism in Yarrowia lipolytica
Subsystem of Genome-scale model of Yarrowia lipolytica W29 (yhong075-sketch/iyali26_gem), a genome-scale metabolic model of Yarrowia lipolytica. It holds 5 reactions and 4 genes.

- ATP + D-galactose => 2 H+_p+1 + ADP + alpha-D-galactose 1-phosphate in the cytoplasm. galactokinase (EC 2.7.1.6), encoded by YALI1_C18258g.
- 2 H+_p+1 + UTP + alpha-D-galactose 1-phosphate => diphosphate + UDP-D-galactose in the cytoplasm. galactose-1-phosphate uridylyltransferase (EC 2.7.7.10, 2.7.7.64, 2.7.7.9), encoded by YALI1_F31405g.
- UDP-D-glucose + 2 H+_p+1 <=> UDP-D-galactose in the cytoplasm. UDPglucose 4-epimerase (EC 5.1.3.2), encoded by COBRAProtein655.
- UDP-D-glucose + alpha-D-galactose 1-phosphate + 4 H+_p+1 <=> UDP-D-galactose + D-glucose 1-phosphate in the cytoplasm. UDPglucose--hexose-1-phosphate uridylyltransferase (EC 2.7.7.12), encoded by YALI1_F31405g.
- UTP + D-glucose 1-phosphate <=> 2 H+_p+1 + UDP-D-glucose + diphosphate in the cytoplasm. UTP-glucose-1-phosphate uridylyltransferase (EC 2.7.7.9), encoded by YALI1_A02775g.

Genes: YALI1_C18258g, YALI1_F31405g, COBRAProtein655, YALI1_A02775g